Pathway: Biosynthesis of cofactors - Wolbachia endosymbiont of Drosophila aff. chauvacae BK-2020
KEGG pathway wedc01240
Organism: Wolbachia endosymbiont of Drosophila aff. chauvacae BK-2020 (Prokaryotes > Bacteria > Alphaproteobacteria > Wolbachia)
Projected from a reference pathway through KEGG orthologs, so not all of it need apply to this organism.
Class: Pathway map

Pyrimidine ribonucleotide biosynthesis, UMP => UDP/UTP,CDP/CTP (module M00052, complete in this genome):
Step 1: UMP <=> UDP. ATP + UMP <=> ADP + UDP (R00158, EC 2.7.4.22). Catalysed by uridylate kinase: pyrH (R0F62_05740).
Step 2: UDP <=> UTP. ATP + UDP <=> ADP + UTP (R00156, EC 2.7.4.6). Catalysed by nucleoside-diphosphate kinase: ndk (R0F62_01510).
Step 3: UTP => CTP. ATP + UTP + Ammonia <=> ADP + Orthophosphate + CTP (R00571, EC 6.3.4.2). Catalysed by CTP synthase: R0F62_05505. Alternatively: ATP + UTP + L-Glutamine + H2O <=> ADP + Orthophosphate + CTP + L-Glutamate (R00573, EC 6.3.4.2). Catalysed by CTP synthase: R0F62_05505.
Step 4: CTP <=> CDP. ATP + CDP <=> ADP + CTP (R00570, EC 2.7.4.6). Catalysed by nucleoside-diphosphate kinase: ndk.

Adenine ribonucleotide biosynthesis, IMP => ADP,ATP (module M00049, complete in this genome):
Step 1: IMP => N6-(1,2-Dicarboxyethyl)-AMP. GTP + IMP + L-Aspartate <=> GDP + Orthophosphate + N6-(1,2-Dicarboxyethyl)-AMP (R01135, EC 6.3.4.4). Catalysed by adenylosuccinate synthase: R0F62_04595.
Step 2: N6-(1,2-Dicarboxyethyl)-AMP => AMP. N6-(1,2-Dicarboxyethyl)-AMP <=> Fumarate + AMP (R01083, EC 4.3.2.2). Catalysed by adenylosuccinate lyase: purB (R0F62_03520).
Step 3: AMP => ADP. ATP + AMP <=> 2 ADP (R00127, EC 2.7.4.3). Catalysed by adenylate kinase: R0F62_05080.
Step 4: ADP => ATP. ATP + NDP <=> ADP + Nucleoside triphosphate (R00331, EC 2.7.4.6). Catalysed by nucleoside-diphosphate kinase: ndk.

Lipoic acid biosynthesis, plants and bacteria, octanoyl-ACP => dihydrolipoyl-E2/H (module M00881, complete in this genome):
Step 1: Octanoyl-[acp] => [Lipoyl-carrier protein E2]-N6-octanoyl-L-lysine. Octanoyl-[acp] + Lipoyl-carrier protein E2 <=> [Lipoyl-carrier protein E2]-N6-octanoyl-L-lysine + Acyl-carrier protein (R12427, EC 2.3.1.181). Catalysed by lipoyl(octanoyl) transferase: lipB (R0F62_02340).
Step 2: [Lipoyl-carrier protein E2]-N6-octanoyl-L-lysine => Enzyme N6-(dihydrolipoyl)lysine. [Lipoyl-carrier protein E2]-N6-octanoyl-L-lysine + [Fe-S] cluster scaffold protein carrying a [4Fe-4S]2+ cluster + 2 S-Adenosyl-L-methionine + 2 Reduced [2Fe-2S] ferredoxin + 8 H+ <=> Enzyme N6-(dihydrolipoyl)lysine + [Fe-S] cluster scaffold protein + 2 Hydrogen sulfide + 4 Fe2+ + 2 L-Methionine + 2 5'-Deoxyadenosine + 2 Oxidized [2Fe-2S] ferredoxin (R12423, EC 2.8.1.8). Catalysed by lipoyl synthase: lipA (R0F62_04875).
Step 3: From the substrate of step 1: Octanoyl-[acp] => [Glycine cleavage system H]-N6-octanoyl-L-lysine. Octanoyl-[acp] + Glycine cleavage system H <=> [Glycine cleavage system H]-N6-octanoyl-L-lysine + Acyl-carrier protein (R12428, EC 2.3.1.181). Catalysed by lipoyl(octanoyl) transferase: lipB.
Step 4: [Glycine cleavage system H]-N6-octanoyl-L-lysine => Dihydrolipoylprotein. [Glycine cleavage system H]-N6-octanoyl-L-lysine + [Fe-S] cluster scaffold protein carrying a [4Fe-4S]2+ cluster + 2 S-Adenosyl-L-methionine + 2 Reduced [2Fe-2S] ferredoxin + 8 H+ <=> Dihydrolipoylprotein + [Fe-S] cluster scaffold protein + 2 Hydrogen sulfide + 4 Fe2+ + 2 L-Methionine + 2 5'-Deoxyadenosine + 2 Oxidized [2Fe-2S] ferredoxin (R12424, EC 2.8.1.8). Catalysed by lipoyl synthase: lipA.

Glutathione biosynthesis, glutamate => glutathione (module M00118, complete in this genome):
Step 1: L-Glutamate => gamma-L-Glutamyl-L-cysteine. ATP + L-Glutamate + L-Cysteine <=> ADP + Orthophosphate + gamma-L-Glutamyl-L-cysteine (R00894, EC 6.3.2.2). Catalysed by glutamate---cysteine ligase: gshA (R0F62_01490).
Step 2: gamma-L-Glutamyl-L-cysteine => Glutathione. ATP + gamma-L-Glutamyl-L-cysteine + Glycine <=> ADP + Orthophosphate + Glutathione (R00497, EC 6.3.2.3). Catalysed by glutathione synthase: gshB (R0F62_04475).

Riboflavin biosynthesis, plants and bacteria, GTP => riboflavin/FMN/FAD (module M00125, partly present):
Step 1: GTP => 2,5-Diamino-6-(5-phospho-D-ribosylamino)pyrimidin-4(3H)-one. GTP + 4 H2O <=> Formate + 2,5-Diamino-6-(5-phospho-D-ribosylamino)pyrimidin-4(3H)-one + 2 Orthophosphate (R00425, EC 3.5.4.25). Catalysed by GTP cyclohydrolase II: R0F62_00795.
Step 2: 2,5-Diamino-6-(5-phospho-D-ribosylamino)pyrimidin-4(3H)-one => 5-Amino-6-(5'-phosphoribosylamino)uracil. 2,5-Diamino-6-(5-phospho-D-ribosylamino)pyrimidin-4(3H)-one + H2O <=> 5-Amino-6-(5'-phosphoribosylamino)uracil + Ammonia (R03459, EC 3.5.4.26). Catalysed by diaminohydroxyphosphoribosylaminopyrimidine deaminase / 5-amino-6-(5-phosphoribosylamino)uracil reductase: ribD (R0F62_03890).
Step 3: 5-Amino-6-(5'-phosphoribosylamino)uracil => 5-Amino-6-(5'-phospho-D-ribitylamino)uracil. 5-Amino-6-(5'-phospho-D-ribitylamino)uracil + NADP+ <=> 5-Amino-6-(5'-phosphoribosylamino)uracil + NADPH + H+ (R03458, EC 1.1.1.193). Catalysed by diaminohydroxyphosphoribosylaminopyrimidine deaminase / 5-amino-6-(5-phosphoribosylamino)uracil reductase: ribD.
Step 4: 5-Amino-6-(5'-phospho-D-ribitylamino)uracil => 5-Amino-6-(1-D-ribitylamino)uracil. Reaction R07280. No gene is listed for this step.
Step 5: New starting compound: D-Ribulose 5-phosphate => L-3,4-Dihydroxybutan-2-one 4-phosphate. D-Ribulose 5-phosphate <=> L-3,4-Dihydroxybutan-2-one 4-phosphate + Formate (R07281, EC 4.1.99.12). Catalysed by 3,4-dihydroxy 2-butanone 4-phosphate synthase: ribB (R0F62_05125).
Step 6: 5-Amino-6-(1-D-ribitylamino)uracil + L-3,4-Dihydroxybutan-2-one 4-phosphate => 6,7-Dimethyl-8-(D-ribityl)lumazine. 5-Amino-6-(1-D-ribitylamino)uracil + L-3,4-Dihydroxybutan-2-one 4-phosphate <=> 6,7-Dimethyl-8-(D-ribityl)lumazine + 2 H2O + Orthophosphate (R04457, EC 2.5.1.78). Catalysed by 6,7-dimethyl-8-ribityllumazine synthase: R0F62_06185.
Step 7: 6,7-Dimethyl-8-(D-ribityl)lumazine => Riboflavin. 2 6,7-Dimethyl-8-(D-ribityl)lumazine <=> Riboflavin + 5-Amino-6-(1-D-ribitylamino)uracil (R00066, EC 2.5.1.9). Catalysed by riboflavin synthase: R0F62_00205.
Step 8: Riboflavin => FMN. ATP + Riboflavin <=> ADP + FMN (R00549, EC 2.7.1.26). Catalysed by riboflavin kinase / FMN adenylyltransferase: ribF (R0F62_03650).
Step 9: FMN => FAD. ATP + FMN <=> Diphosphate + FAD (R00161, EC 2.7.7.2). Catalysed by riboflavin kinase / FMN adenylyltransferase: ribF.

Heme biosynthesis, plants and bacteria, glutamate => heme (module M00121, partly present):
Step 1: L-Glutamate => L-Glutamyl-tRNA(Glu). tRNA(Glu) + L-Glutamate + ATP <=> L-Glutamyl-tRNA(Glu) + Diphosphate + AMP (R05578, EC 6.1.1.17). Catalysed by glutamyl-tRNA synthetase: gltX (R0F62_03555), gltX (R0F62_05345).
Step 2: L-Glutamyl-tRNA(Glu) => (S)-4-Amino-5-oxopentanoate. Reaction R04109. No gene is listed for this step.
Step 3: (S)-4-Amino-5-oxopentanoate => 5-Aminolevulinate. Reaction R02272. No gene is listed for this step.
Step 4: 5-Aminolevulinate => Porphobilinogen. 2 5-Aminolevulinate <=> Porphobilinogen + 2 H2O (R00036, EC 4.2.1.24). Catalysed by porphobilinogen synthase: hemB (R0F62_00050).
Step 5: Porphobilinogen => Hydroxymethylbilane. 4 Porphobilinogen + H2O <=> Hydroxymethylbilane + 4 Ammonia (R00084, EC 2.5.1.61). Catalysed by hydroxymethylbilane synthase: hemC (R0F62_05805).
Step 6: Hydroxymethylbilane => Uroporphyrinogen III. Hydroxymethylbilane <=> Uroporphyrinogen III + H2O (R03165, EC 4.2.1.75). Catalysed by uroporphyrinogen-III synthase: R0F62_02435.
Step 7: Uroporphyrinogen III => Coproporphyrinogen III. Uroporphyrinogen III <=> Coproporphyrinogen III + 4 CO2 (R03197, EC 4.1.1.37). Catalysed by uroporphyrinogen decarboxylase: hemE (R0F62_02275).
Step 8: Coproporphyrinogen III => Protoporphyrinogen IX. Coproporphyrinogen III + Oxygen <=> Protoporphyrinogen IX + 2 CO2 + 2 H2O (R03220, EC 1.3.3.3). Catalysed by coproporphyrinogen III oxidase: hemF (R0F62_01330).
Step 9: Protoporphyrinogen IX => Protoporphyrin. Protoporphyrinogen IX + 3 Acceptor <=> Protoporphyrin + 3 Reduced acceptor (R12605, EC 1.3.99.-). Catalysed by protoporphyrinogen IX oxidase: hemJ (R0F62_05265).
Step 10: Protoporphyrin => Heme. Protoporphyrin + Fe2+ <=> Heme + 2 H+ (R00310, EC 4.98.1.1). Catalysed by protoporphyrin/coproporphyrin ferrochelatase: hemH (R0F62_01500).

Pimeloyl-ACP biosynthesis, BioC-BioH pathway, malonyl-ACP => pimeloyl-ACP (module M00572, partly present):
Step 1: Malonyl-[acyl-carrier protein] => Malonyl-[acp] methyl ester. Reaction R09543. No gene is listed for this step.
Step 2: Malonyl-[acp] methyl ester => 3-Ketoglutaryl-[acp] methyl ester. Malonyl-[acp] methyl ester + Malonyl-[acyl-carrier protein] <=> 3-Ketoglutaryl-[acp] methyl ester + CO2 + Acyl-carrier protein (R10115, EC 2.3.1.179). Catalysed by 3-oxoacyl-[acyl-carrier-protein] synthase II: fabF (R0F62_01460).
Step 3: 3-Ketoglutaryl-[acp] methyl ester => 3-Hydroxyglutaryl-[acp] methyl ester. 3-Ketoglutaryl-[acp] methyl ester + NADPH + H+ <=> 3-Hydroxyglutaryl-[acp] methyl ester + NADP+ (R10116, EC 1.1.1.100). Catalysed by 3-oxoacyl-[acyl-carrier protein] reductase: fabG (R0F62_05140).
Step 4: 3-Hydroxyglutaryl-[acp] methyl ester => Enoylglutaryl-[acp] methyl ester. 3-Hydroxyglutaryl-[acp] methyl ester <=> Enoylglutaryl-[acp] methyl ester + H2O (R10117, EC 4.2.1.59). Catalysed by 3-hydroxyacyl-[acyl-carrier-protein] dehydratase: fabZ (R0F62_02010).
Step 5: Enoylglutaryl-[acp] methyl ester => Glutaryl-[acp] methyl ester. Enoylglutaryl-[acp] methyl ester + NADPH + H+ <=> Glutaryl-[acp] methyl ester + NADP+ (R10118, EC 1.3.1.10). Catalysed by enoyl-[acyl-carrier protein] reductase I: R0F62_00430.
Step 6: Glutaryl-[acp] methyl ester => 3-Ketopimeloyl-[acp] methyl ester. Glutaryl-[acp] methyl ester + Malonyl-[acyl-carrier protein] <=> 3-Ketopimeloyl-[acp] methyl ester + CO2 + Acyl-carrier protein (R10119, EC 2.3.1.179). Catalysed by 3-oxoacyl-[acyl-carrier-protein] synthase II: fabF.
Step 7: 3-Ketopimeloyl-[acp] methyl ester => 3-Hydroxypimeloyl-[acp] methyl ester. 3-Ketopimeloyl-[acp] methyl ester + NADPH + H+ <=> 3-Hydroxypimeloyl-[acp] methyl ester + NADP+ (R10120, EC 1.1.1.100). Catalysed by 3-oxoacyl-[acyl-carrier protein] reductase: fabG.
Step 8: 3-Hydroxypimeloyl-[acp] methyl ester => Enoylpimeloyl-[acp] methyl ester. 3-Hydroxypimeloyl-[acp] methyl ester <=> Enoylpimeloyl-[acp] methyl ester + H2O (R10121, EC 4.2.1.59). Catalysed by 3-hydroxyacyl-[acyl-carrier-protein] dehydratase: fabZ.
Step 9: Enoylpimeloyl-[acp] methyl ester => Pimeloyl-[acyl-carrier protein] methyl ester. Enoylpimeloyl-[acp] methyl ester + NADPH + H+ <=> Pimeloyl-[acyl-carrier protein] methyl ester + NADP+ (R10122, EC 1.3.1.10). Catalysed by enoyl-[acyl-carrier protein] reductase I: R0F62_00430.
Step 10: Pimeloyl-[acyl-carrier protein] methyl ester => Pimeloyl-[acyl-carrier protein]. Reaction R09725. No gene is listed for this step.

Ubiquinone biosynthesis, prokaryotes, chorismate (+ polyprenyl-PP) => ubiquinol (module M00117, partly present):
Step 1: Chorismate <=> 4-Hydroxybenzoate. Reaction R01302. No gene is listed for this step.
Step 2: 4-Hydroxybenzoate + all-trans-Polyprenyl diphosphate => 4-Hydroxy-3-polyprenylbenzoate. all-trans-Polyprenyl diphosphate + 4-Hydroxybenzoate <=> 4-Hydroxy-3-polyprenylbenzoate + Diphosphate (R05000, EC 2.5.1.39). Catalysed by 4-hydroxybenzoate polyprenyltransferase: ubiA (R0F62_00845).
Step 3: 4-Hydroxy-3-polyprenylbenzoate => 2-Polyprenylphenol. 2-Polyprenylphenol + CO2 <=> 4-Hydroxy-3-polyprenylbenzoate (R04985, EC 4.1.1.98). Catalysed by 4-hydroxy-3-polyprenylbenzoate decarboxylase: R0F62_00850; flavin prenyltransferase: R0F62_05875.
Step 4: 2-Polyprenylphenol => 2-Polyprenyl-6-hydroxyphenol. Reaction R08768. No gene is listed for this step.
Step 5: 2-Polyprenyl-6-hydroxyphenol => 2-Polyprenyl-6-methoxyphenol. 2-Polyprenyl-6-hydroxyphenol + S-Adenosyl-L-methionine <=> 2-Polyprenyl-6-methoxyphenol + S-Adenosyl-L-homocysteine (R08769, EC 2.1.1.222). Catalysed by 2-polyprenyl-6-hydroxyphenyl methylase / 3-demethylubiquinone-9 3-methyltransferase: ubiG (R0F62_04670).
Step 6: 2-Polyprenyl-6-methoxyphenol => 2-Methoxy-6-all-trans-polyprenyl-1,4-benzoquinol. 2-Polyprenyl-6-methoxyphenol + Oxygen <=> 2-Methoxy-6-all-trans-polyprenyl-1,4-benzoquinol + H2O (R12658, EC 1.14.13.-). Catalysed by 2-octaprenyl-6-methoxyphenol hydroxylase: ubiH (R0F62_06495).
Step 7: 2-Methoxy-6-all-trans-polyprenyl-1,4-benzoquinol => 5-Methoxy-2-methyl-3-(all-trans-polyprenyl)benzene-1,4-diol. S-Adenosyl-L-methionine + 2-Methoxy-6-all-trans-polyprenyl-1,4-benzoquinol <=> S-Adenosyl-L-homocysteine + 5-Methoxy-2-methyl-3-(all-trans-polyprenyl)benzene-1,4-diol (R09737, EC 2.1.1.201). Catalysed by demethylmenaquinone methyltransferase / 2-methoxy-6-polyprenyl-1,4-benzoquinol methylase: ubiE (R0F62_04880).
Step 8: 5-Methoxy-2-methyl-3-(all-trans-polyprenyl)benzene-1,4-diol => 3-Demethylubiquinol. 5-Methoxy-2-methyl-3-(all-trans-polyprenyl)benzene-1,4-diol + Reduced acceptor + Oxygen <=> 3-Demethylubiquinol + Acceptor + H2O (R12067, EC 1.14.99.60). Catalysed by 3-demethoxyubiquinol 3-hydroxylase: R0F62_01935.
Step 9: 3-Demethylubiquinol => Ubiquinol. S-Adenosyl-L-methionine + 3-Demethylubiquinol <=> S-Adenosyl-L-homocysteine + Ubiquinol (R12657, EC 2.1.1.64). Catalysed by 2-polyprenyl-6-hydroxyphenyl methylase / 3-demethylubiquinone-9 3-methyltransferase: ubiG.

Tetrahydrofolate biosynthesis, mediated by ribA and trpF, GTP => THF (module M00840, partly present):
Step 1: GTP => 2,5-Diamino-6-(5-phospho-D-ribosylamino)pyrimidin-4(3H)-one. Reaction R00425 (R0F62_00795), as in step 1 of module M00125.
Step 2: 2,5-Diamino-6-(5-phospho-D-ribosylamino)pyrimidin-4(3H)-one => Dihydroneopterin phosphate. Reaction R11072. No gene is listed for this step.
Step 3: Dihydroneopterin phosphate => 7,8-Dihydroneopterin. Reaction R04621. No gene is listed for this step.
Step 4: 7,8-Dihydroneopterin => 6-(Hydroxymethyl)-7,8-dihydropterin. 7,8-Dihydroneopterin <=> Glycolaldehyde + 6-(Hydroxymethyl)-7,8-dihydropterin (R03504, EC 4.1.2.25). Catalysed by 7,8-dihydroneopterin aldolase/epimerase/oxygenase: R0F62_03050.
Step 5: 6-(Hydroxymethyl)-7,8-dihydropterin => 6-Hydroxymethyl-7,8-dihydropterin diphosphate. ATP + 6-(Hydroxymethyl)-7,8-dihydropterin <=> AMP + 6-Hydroxymethyl-7,8-dihydropterin diphosphate (R03503, EC 2.7.6.3). Catalysed by 2-amino-4-hydroxy-6-hydroxymethyldihydropteridine diphosphokinase / dihydropteroate synthase: folP (R0F62_03045).
Step 6: From the product of step 4: 6-(Hydroxymethyl)-7,8-dihydropterin => Dihydropteroate. 6-(Hydroxymethyl)-7,8-dihydropterin + 4-Aminobenzoate <=> Dihydropteroate + H2O (R03066, EC 2.5.1.15). Catalysed by 2-amino-4-hydroxy-6-hydroxymethyldihydropteridine diphosphokinase / dihydropteroate synthase: folP.
Step 7: From the product of step 5: 6-Hydroxymethyl-7,8-dihydropterin diphosphate => Dihydropteroate. 6-Hydroxymethyl-7,8-dihydropterin diphosphate + 4-Aminobenzoate <=> Diphosphate + Dihydropteroate (R03067, EC 2.5.1.15). Catalysed by 2-amino-4-hydroxy-6-hydroxymethyldihydropteridine diphosphokinase / dihydropteroate synthase: folP.
Step 8: Dihydropteroate => Dihydrofolate. ATP + Dihydropteroate + L-Glutamate <=> ADP + Orthophosphate + Dihydrofolate (R02237, EC 6.3.2.12, 6.3.2.17). Catalysed by dihydrofolate synthase / folylpolyglutamate synthase: R0F62_02160.
Step 9: Dihydrofolate <=> Tetrahydrofolate. Tetrahydrofolate + NAD+ <=> Dihydrofolate + NADH + H+ (R00936, EC 1.5.1.3). Catalysed by dihydrofolate reductase: R0F62_03040. Alternatively: Tetrahydrofolate + NADP+ <=> Dihydrofolate + NADPH + H+ (R00939, EC 1.5.1.3). Catalysed by dihydrofolate reductase: R0F62_03040.

De novo pyrimidine biosynthesis, glutamine (+ PRPP) => UMP (module M00051, partly present):
Step 1: L-Glutamine => Carbamoyl phosphate. 2 ATP + L-Glutamine + HCO3- + H2O <=> 2 ADP + Orthophosphate + L-Glutamate + Carbamoyl phosphate (R00575, EC 6.3.5.5). Catalysed by carbamoyl-phosphate synthase large subunit: carB (R0F62_00960); carbamoyl-phosphate synthase small subunit: carA (R0F62_04955).
Step 2: Carbamoyl phosphate => N-Carbamoyl-L-aspartate. Carbamoyl phosphate + L-Aspartate <=> Orthophosphate + N-Carbamoyl-L-aspartate (R01397, EC 2.1.3.2). Catalysed by aspartate carbamoyltransferase catalytic subunit: R0F62_02985.
Step 3: N-Carbamoyl-L-aspartate => (S)-Dihydroorotate. (S)-Dihydroorotate + H2O <=> N-Carbamoyl-L-aspartate (R01993, EC 3.5.2.3). Catalysed by dihydroorotase: R0F62_06230.
Step 4: (S)-Dihydroorotate => Orotate. (S)-Dihydroorotate + Quinone <=> Orotate + Hydroquinone (R01868, EC 1.3.5.2). Catalysed by dihydroorotate dehydrogenase: R0F62_01215.
Step 5: Orotate + 5-Phospho-alpha-D-ribose 1-diphosphate => Orotidine 5'-phosphate. Orotidine 5'-phosphate + Diphosphate <=> Orotate + 5-Phospho-alpha-D-ribose 1-diphosphate (R01870, EC 2.4.2.10). Catalysed by orotate phosphoribosyltransferase: pyrE (R0F62_06240).
Step 6: Orotidine 5'-phosphate => UMP. Orotidine 5'-phosphate <=> UMP + CO2 (R00965, EC 4.1.1.23). Catalysed by orotidine-5'-phosphate decarboxylase: pyrF (R0F62_05455).

C1-unit interconversion, prokaryotes (module M00140, partly present):
Step 1: Tetrahydrofolate => 5,10-Methylenetetrahydrofolate. 5,10-Methylenetetrahydrofolate + Glycine + H2O <=> Tetrahydrofolate + L-Serine (R00945, EC 2.1.2.1). Catalysed by glycine hydroxymethyltransferase: glyA (R0F62_02245).
Step 2: 5,10-Methylenetetrahydrofolate <=> 5,10-Methenyltetrahydrofolate. 5,10-Methylenetetrahydrofolate + NADP+ <=> 5,10-Methenyltetrahydrofolate + NADPH (R01220, EC 1.5.1.5). Catalysed by methylenetetrahydrofolate dehydrogenase (NADP+) / methenyltetrahydrofolate cyclohydrolase: folD (R0F62_05870).
Step 3: 5,10-Methenyltetrahydrofolate <=> 10-Formyltetrahydrofolate. 5,10-Methenyltetrahydrofolate + H2O <=> 10-Formyltetrahydrofolate + H+ (R01655, EC 3.5.4.9). Catalysed by methylenetetrahydrofolate dehydrogenase (NADP+) / methenyltetrahydrofolate cyclohydrolase: folD.
Step 4: 10-Formyltetrahydrofolate => Tetrahydrofolate. Reaction R00943. No gene is listed for this step.

Further reactions:
* Demethylmenaquinol => Menaquinol. Demethylmenaquinol + S-Adenosyl-L-methionine <=> Menaquinol + S-Adenosyl-L-homocysteine (R09736, EC 2.1.1.163). Catalysed by demethylmenaquinone methyltransferase / 2-methoxy-6-polyprenyl-1,4-benzoquinol methylase: ubiE.
* Coproporphyrin III => Fe-coproporphyrin III. Fe-coproporphyrin III + 2 H+ <=> Coproporphyrin III + Fe2+ (R11329, EC 4.99.1.9). Catalysed by protoporphyrin/coproporphyrin ferrochelatase: hemH.
* Glycine => 5-Aminolevulinate. Succinyl-CoA + Glycine <=> 5-Aminolevulinate + CoA + CO2 (R00830, EC 2.3.1.37). Catalysed by 5-aminolevulinate synthase: hemA (R0F62_01025).
* 3-Amino-2-oxopropyl phosphate => Pyridoxine phosphate. 3-Amino-2-oxopropyl phosphate + 1-Deoxy-D-xylulose 5-phosphate <=> Pyridoxine phosphate + Orthophosphate + 2 H2O (R05838, EC 2.6.99.2). Catalysed by pyridoxine 5-phosphate synthase: R0F62_00530.
* Pyridoxine phosphate => Pyridoxal phosphate. Pyridoxine phosphate + Oxygen <=> Hydrogen peroxide + Pyridoxal phosphate (R00278, EC 1.4.3.5). Catalysed by pyridoxamine 5'-phosphate oxidase: pdxH (R0F62_01625).
* Pantetheine 4'-phosphate => Dephospho-CoA. ATP + Pantetheine 4'-phosphate <=> Diphosphate + Dephospho-CoA (R03035, EC 2.7.7.3). Catalysed by pantetheine-phosphate adenylyltransferase: coaD (R0F62_05705).
* Thiamine => Thiamin diphosphate. ATP + Thiamine <=> AMP + Thiamin diphosphate (R00619, EC 2.7.6.2). Catalysed by thiamine pyrophosphokinase: R0F62_05550.
* Dephospho-CoA => CoA. ATP + Dephospho-CoA <=> ADP + CoA (R00130, EC 2.7.1.24). Catalysed by dephospho-CoA kinase: coaE (R0F62_06445).
* Heme => Heme O. Heme + H2O + trans,trans-Farnesyl diphosphate <=> Heme O + Diphosphate (R07411, EC 2.5.1.141). Catalysed by heme o synthase: R0F62_04385.
* Heme O => Heme A. Heme O + H2O + 2 Acceptor <=> Heme A + 2 Reduced acceptor (R07412, EC 1.17.99.9). Catalysed by heme a synthase: R0F62_05330.
* NAD+ => NADP+. ATP + NAD+ <=> ADP + NADP+ (R00104, EC 2.7.1.23). Catalysed by NAD+ kinase: R0F62_03115.
* Dihydrofolate <=> Folate. Dihydrofolate + NAD+ <=> Folate + NADH + H+ (R02235, EC 1.5.1.3). Catalysed by dihydrofolate reductase: R0F62_03040.
* Folate => Tetrahydrofolate. Tetrahydrofolate + 2 NAD+ <=> Folate + 2 NADH + 2 H+ (R00937, EC 1.5.1.3). Catalysed by dihydrofolate reductase: R0F62_03040.
* Tetrahydrofolate <=> THF-L-glutamate. ATP + Tetrahydrofolate + L-Glutamate <=> ADP + Orthophosphate + THF-L-glutamate (R00942, EC 6.3.2.17). Catalysed by dihydrofolate synthase / folylpolyglutamate synthase: R0F62_02160.
* Folate => Tetrahydrofolate. Tetrahydrofolate + 2 NADP+ <=> Folate + 2 NADPH + 2 H+ (R00940, EC 1.5.1.3). Catalysed by dihydrofolate reductase: R0F62_03040.
* Dihydrofolate <=> Folate. Dihydrofolate + NADP+ <=> Folate + NADPH + H+ (R02236, EC 1.5.1.3). Catalysed by dihydrofolate reductase: R0F62_03040.
* Thiamine => 5-(2-Hydroxyethyl)-4-methylthiazole + 4-Amino-5-hydroxymethyl-2-methylpyrimidine. Thiamine + H2O <=> 4-Amino-5-hydroxymethyl-2-methylpyrimidine + 5-(2-Hydroxyethyl)-4-methylthiazole + H+ (R02133, EC 3.5.99.2). Catalysed by thiaminase (transcriptional activator TenA): R0F62_00155.
* Enzyme N6-(dihydrolipoyl)lysine <=> Enzyme N6-(lipoyl)lysine. Enzyme N6-(dihydrolipoyl)lysine + NAD+ <=> Enzyme N6-(lipoyl)lysine + NADH + H+ (R07618, EC 1.8.1.4). Catalysed by dihydrolipoyl dehydrogenase: lpdA (R0F62_03685), lpdA (R0F62_04490).
* L-Methionine => S-Adenosyl-L-methionine. Orthophosphate + Diphosphate + S-Adenosyl-L-methionine <=> ATP + L-Methionine + H2O (R00177, EC 2.5.1.6). Catalysed by S-adenosylmethionine synthetase: metK (R0F62_00170).
* L-Cysteine => [Enzyme]-S-sulfanylcysteine. [Enzyme]-cysteine + L-Cysteine <=> [Enzyme]-S-sulfanylcysteine + L-Alanine (R07460, EC 2.8.1.7). Catalysed by cysteine desulfurase: R0F62_02460, R0F62_03915.
* 7,8-Dihydrobiopterin => Tetrahydrobiopterin. Tetrahydrobiopterin + NADP+ <=> 7,8-Dihydrobiopterin + NADPH + H+ (R11765, EC 1.5.1.3). Catalysed by dihydrofolate reductase: R0F62_03040.
* THF-polyglutamate <=> THF-polyglutamate. ATP + THF-polyglutamate(n) + L-Glutamate <=> ADP + Orthophosphate + THF-polyglutamate(n+1) (R04241, EC 6.3.2.17). Catalysed by dihydrofolate synthase / folylpolyglutamate synthase: R0F62_02160.

Modules complete in this genome:
* Adenine ribonucleotide biosynthesis, IMP => ADP,ATP (M00049)
* Pyrimidine ribonucleotide biosynthesis, UMP => UDP/UTP,CDP/CTP (M00052)
* Glutathione biosynthesis, glutamate => glutathione (M00118)
* Lipoic acid biosynthesis, plants and bacteria, octanoyl-ACP => dihydrolipoyl-E2/H (M00881)
